faecalibacterium_taiwanense (brovolia/bacmodel): staphyloferrin A biosynthesis
Organism: Faecalibacterium taiwanense
5 reactions and 1 gene.

1. glutamine racemase, EC 5.1.1.10, 5.1.1.1
   L-Glutamine <-> D-Glutamine  (cytosol)
   Genes: scaffold5_size311984_6

2. serine racemase, EC 5.1.1.10, 5.1.1.1
   L-Serine <-> D-Serine  (cytosol)
   Genes: scaffold5_size311984_6

3. ornithine racemase, EC 5.1.1.10, 5.1.1.1
   Ornithine <-> D-Ornithine  (cytosol)
   Genes: scaffold5_size311984_6

4. 2-Amino-3-mercaptopropionic acid racemase, EC 5.1.1.10, 5.1.1.1
   L-Cysteine <-> D-Cysteine  (cytosol)
   Genes: scaffold5_size311984_6

5. amino-acid racemase, EC 5.1.1.10, 5.1.1.1
   L-Amino acid <-> D-Amino acid  (cytosol)
   Genes: scaffold5_size311984_6